One subsystem of Pseudomonas_aeruginosa_H5708_SEED_model (liaochen1988/Source_code_for_Pseudomonas_Metabolomics_Paper), a genome-scale metabolic model of Pseudomonas aeruginosa: 5 reactions and 5 genes.
The model file names no subsystems; reactions are grouped by the subsystem or pathway that their identifiers have in BiGG, VMH, KEGG or MetaCyc, so a group may be only a fragment of its pathway.

1. ATP:D-ribulose-5-phosphate 1-phosphotransferase, EC 2.7.1.19
   ATP + D-Ribulose5-phosphate ⇌ ADP + H+ + D-Ribulose 1,5-bisphosphate  (cytosol_0)
   Genes: fig|287.6619.peg.3223

2. Sedoheptulose 1,7-bisphosphate D-glyceraldehyde-3-phosphate-lyase, EC 4.1.2.-, 4.1.2.13
   Sedoheptulose 1,7-bisphosphate ⇌ Glycerone-phosphate + D-Erythrose4-phosphate  (cytosol_0)
   Genes: fig|287.6619.peg.607

3. D Fructose 6 phosphate D glyceraldehyde 3 phosphate glycolaldehyde transferase, EC 2.2.1.1
   D-fructose-6-phosphate + Glyceraldehyde3-phosphate ⇌ D-Xylulose5-phosphate + D-Erythrose4-phosphate  (cytosol_0)
   Genes: fig|287.6619.peg.600

4. Sedoheptulose 1,7-bisphosphate 1-phosphohydrolase, EC 3.1.3.11, 3.1.3.37
   H2O + Sedoheptulose 1,7-bisphosphate → Phosphate + Sedoheptulose7-phosphate  (cytosol_0)
   Genes: fig|287.6619.peg.6

5. D fructose 6 phosphate D erythrose 4 phosphate lyase adding phosphate acetyl phosphate forming, EC 4.1.2.22
   Phosphate + D-fructose-6-phosphate → H2O + Acetylphosphate + D-Erythrose4-phosphate  (cytosol_0)
   Genes: fig|287.6619.peg.1389

Subsystem: Carbon fixation in photosynthetic organisms